A KEGG organism pathway
Organism: Ruminococcus sp. SR1/5 (Prokaryotes > Bacteria > Clostridia > Ruminococcus)
Derived from the reference map by orthology, which does not show that the pathway is active here.
Only part of this genome's gene assignments is listed here.

Reactions
Nitrogen => Ammonia. 16 ATP + Nitrogen + 8 Reduced ferredoxin + 8 H+ + 16 H2O <=> 16 Orthophosphate + 16 ADP + 8 Oxidized ferredoxin + 2 Ammonia + Hydrogen (R05185, EC 1.18.6.1). Catalysed by nitrogenase iron protein NifH: CK1_21170.

Name of this pathway: Nitrogen cycle - Ruminococcus sp. SR1/5
KEGG pathway rum01310
Class: Pathway map
